One subsystem of iSbBS512_1146 (pascalaldo/bigg_models_data), a genome-scale metabolic model of an organism or community that the file does not name: 16 reactions and 13 genes.

reaction | equation | compartment | EC | gene rule | PMID
dihydroxy-acid dehydratase (2,3-dihydroxy-3-methylbutanoate) | (R)-2,3-Dihydroxy-3-methylbutanoate -> H2O + 3-Methyl-2-oxobutanoate | cytosol | 4.2.1.9 | SbBS512_E4149 | -
2-isopropylmalate synthase | H2O + 3-Methyl-2-oxobutanoate + Acetyl-CoA -> H+ + 3-Carboxy-3-hydroxy-4-methylpentanoate + Coenzyme A | cytosol | 2.3.3.13 | SbBS512_E0068 | -
2-isopropylmalate hydratase | 2-Isopropylmaleate + H2O <-> 3-Carboxy-3-hydroxy-4-methylpentanoate | cytosol | 4.2.1.33 | SbBS512_E0065 and SbBS512_E0066 | -
valine transaminase | 2-Oxoglutarate + L-Valine <-> 3-Methyl-2-oxobutanoate + L-Glutamate | cytosol | 2.6.1.42, 2.6.1.6 | SbBS512_E4150 | -
Valine-pyruvate aminotransferase | L-Alanine + 3-Methyl-2-oxobutanoate <-> Pyruvate + L-Valine | cytosol | 2.6.1.66 | SbBS512_E3950 | -
2-aceto-2-hydroxybutanoate synthase | 2-Oxobutanoate + H+ + Pyruvate -> CO2 + (S)-2-Aceto-2-hydroxybutanoate | cytosol | 2.2.1.6 | SbBS512_E4249 and SbBS512_E4248 | -
ketol-acid reductoisomerase (2-Acetolactate) | H+ + (S)-2-Aceto-2-hydroxybutanoate + Nicotinamide adenine dinucleotide phosphate - reduced <-> (R)-2,3-Dihydroxy-3-methylpentanoate + Nicotinamide adenine dinucleotide phosphate | cytosol | 1.1.1.86 | SbBS512_E4146 | -
Dihydroxy-acid dehydratase (2,3-dihydroxy-3-methylpentanoate) | (R)-2,3-Dihydroxy-3-methylpentanoate -> (S)-3-Methyl-2-oxopentanoate + H2O | cytosol | 4.2.1.9 | SbBS512_E4149 | -
isoleucine transaminase | L-Isoleucine + 2-Oxoglutarate <-> (S)-3-Methyl-2-oxopentanoate + L-Glutamate | cytosol | 2.6.1.42 | SbBS512_E4150 | -
leucine transaminase (irreversible) | 4-Methyl-2-oxopentanoate + L-Glutamate -> L-Leucine + 2-Oxoglutarate | cytosol | 2.6.1.42, 2.6.1.6, 2.6.1.67 | SbBS512_E4150 or SbBS512_E4541 | -
acetolactate synthase | H+ + 2 Pyruvate -> CO2 + (S)-2-Acetolactate | cytosol | 2.2.1.6 | SbBS512_E4249 and SbBS512_E4248 | -
ketol-acid reductoisomerase (2,3-dihydroxy-3-methylbutanoate) | (R)-2,3-Dihydroxy-3-methylbutanoate + Nicotinamide adenine dinucleotide phosphate <-> (S)-2-Acetolactate + H+ + Nicotinamide adenine dinucleotide phosphate - reduced | cytosol | 1.1.1.383, 1.1.1.86 | SbBS512_E4146 | -
3-isopropylmalate dehydrogenase | 3-Carboxy-2-hydroxy-4-methylpentanoate + Nicotinamide adenine dinucleotide -> 3-Carboxy-4-methyl-2-oxopentanoate + H+ + Nicotinamide adenine dinucleotide - reduced | cytosol | 1.1.1.85 | SbBS512_E0067 | -
2-Oxo-4-methyl-3-carboxypentanoate decarboxylation | 3-Carboxy-4-methyl-2-oxopentanoate + H+ -> CO2 + 4-Methyl-2-oxopentanoate | cytosol | 1.1.1.85 | none (spontaneous) | -
3-isopropylmalate dehydratase | 3-Carboxy-2-hydroxy-4-methylpentanoate <-> 2-Isopropylmaleate + H2O | cytosol | 4.2.1.33 | SbBS512_E0065 and SbBS512_E0066 | -
L-threonine deaminase | L-Threonine -> Ammonium + 2-Oxobutanoate | cytosol | 4.3.1.19 | SbBS512_E3240 or SbBS512_E4147 | -

Subsystem: Valine, Leucine, and Isoleucine Metabolism